One subsystem of AGORA2 Acinetobacter baumannii Naval 18, a genome-scale metabolic model of Acinetobacter baumannii Naval 18, version 2.01: 5 reactions and 4 genes.

1. L-Arabinonate hydro-lyase, EC 4.2.1.25
   L-Arabinonate <-> 2-Dehydro-3-deoxy-L-pentonate + H2O  (cytosol)
   Genes: Acinetobacter_baumannii_Naval_18__.RAST.CDS.2012

2. galactarate dehydratase, EC 4.2.1.42
   D-Galactarate -> 5-Dehydro-4-deoxy-D-glucarate + H2O  (cytosol)
   Genes: Acinetobacter_baumannii_Naval_18__.RAST.CDS.655

3. 5-Dehydro-4-deoxy-D-glucarate hydro-lyase (decarboxylating), irreversible
   5-Dehydro-4-deoxy-D-glucarate + H+ -> 2,5-Dioxopentanoate + CO2 + H2O  (cytosol)
   Genes: Acinetobacter_baumannii_Naval_18__.RAST.CDS.658

4. glucarate dehydratase, EC 4.2.1.40
   D-glucarate(2-) -> 5-Dehydro-4-deoxy-D-glucarate + H2O  (cytosol)
   Genes: Acinetobacter_baumannii_Naval_18__.RAST.CDS.657

5. D-glucarate hydro-lyase, EC 4.2.1.40
   D-glucarate(2-) -> 2-Dehydro-3-deoxy-D-glucarate + H2O  (cytosol)
   Genes: Acinetobacter_baumannii_Naval_18__.RAST.CDS.657

Genes: Acinetobacter_baumannii_Naval_18__.RAST.CDS.2012, Acinetobacter_baumannii_Naval_18__.RAST.CDS.658, Acinetobacter_baumannii_Naval_18__.RAST.CDS.655, Acinetobacter_baumannii_Naval_18__.RAST.CDS.657

Subsystem: Ascorbate and aldarate metabolism